Transport in Sporobacter termitidis DSM 10068
Subsystem of EMBL GEMs Sporobacter termitidis DSM 10068, a genome-scale metabolic model of Sporobacter termitidis DSM 10068. It holds 65 reactions and 90 genes.
The model file names no subsystems; reactions are grouped by the subsystem or pathway that their identifiers have in BiGG, VMH, KEGG or MetaCyc, so a group may be only a fragment of its pathway.

1. 2 Phosphoglycolate transport inout via proton symport
   H+ [extracellular space] + 2-Phosphoglycolate [extracellular space] ⇌ 2-Phosphoglycolate [cytosol] + H+ [cytosol]

2. 6 Phospho D gluconate transport inout via proton symport
   H+ [extracellular space] + 6-Phospho-D-gluconate [extracellular space] ⇌ 6-Phospho-D-gluconate [cytosol] + H+ [cytosol]

3. 4 aminobenzoate extracellular to cytosol
   4-Aminobenzoate [extracellular space] ⇌ 4-Aminobenzoate [cytosol]

4. Adenosine transport in via proton symport
   Adenosine [extracellular space] + H+ [extracellular space] → Adenosine [cytosol] + H+ [cytosol]

5. L-alanine transport via ABC system
   ATP [cytosol] + H2O [cytosol] + L-Alanine [extracellular space] → ADP [cytosol] + L-Alanine [cytosol] + H+ [cytosol] + Phosphate [cytosol]
   Genes: WP_073079682.1 and WP_073079686.1 and WP_073079956.1 and WP_073081304.1 and WP_073081309.1

6. L-arabinose transport via proton symport
   L-Arabinose [extracellular space] + H+ [extracellular space] ⇌ L-Arabinose [cytosol] + H+ [cytosol]
   Genes: WP_073076718.1

7. Beta Alanine transport in via proton symport
   Beta-Alanine [extracellular space] + H+ [extracellular space] → Beta-Alanine [cytosol] + H+ [cytosol]
   Genes: WP_073080391.1

8. R R  butanediol transport
   R R 2 3 Butanediol [cytosol] ⇌ R R 2 3 Butanediol [extracellular space]

9. Calcium efflux  via ABC system, EC 3.6.3, 3.6.3.8
   ATP [cytosol] + Calcium [cytosol] + H2O [cytosol] → ADP [cytosol] + H+ [cytosol] + Phosphate [cytosol] + Calcium [extracellular space]
   Genes: WP_073076544.1

10. Cadmium transport out via ABC system, EC 3.6.3.46
   ATP [cytosol] + Cadmium [cytosol] + H2O [cytosol] → ADP [cytosol] + H+ [cytosol] + Phosphate [cytosol] + Cadmium [extracellular space]
   Genes: WP_073076381.1 or WP_073077967.1 or WP_073082385.1

11. Cellobiose transport via ATP transporter
   ATP [cytosol] + H2O [cytosol] + Cellobiose [extracellular space] → ADP [cytosol] + H+ [cytosol] + Phosphate [cytosol] + Cellobiose [cytosol]

12. Cobalt transport via ABC system
   ATP [cytosol] + H2O [cytosol] + Co2+ [extracellular space] → ADP [cytosol] + Co2+ [cytosol] + H+ [cytosol] + Phosphate [cytosol]
   Genes: (WP_073077917.1 and WP_073077919.1 and WP_084726362.1) or (WP_073082574.1 and WP_073082577.1 and WP_073082580.1)

13. Cytosine transport in via proton symport
   Cytosine [extracellular space] + H+ [extracellular space] → Cytosine [cytosol] + H+ [cytosol]
   Genes: WP_073075933.1

14. Diacetyl transport out via proton antiport
   H+ [extracellular space] + Diacetyl [cytosol] → H+ [cytosol] + Diacetyl [extracellular space]

15. D-alanine transport via proton symport
   D-Alanine [extracellular space] + H+ [extracellular space] ⇌ D-Alanine [cytosol] + H+ [cytosol]
   Genes: WP_073075947.1

16. Dipeptide transport via ABC system  cgly
   ATP [cytosol] + H2O [cytosol] + Cys-Gly [extracellular space] → ADP [cytosol] + Cys-Gly [cytosol] + H+ [cytosol] + Phosphate [cytosol]
   Genes: WP_073075919.1 and WP_073075920.1 and WP_073075921.1 and WP_073075923.1

17. D-serine transport via proton symport
   H+ [extracellular space] + D-Serine [extracellular space] ⇌ H+ [cytosol] + D-Serine [cytosol]
   Genes: WP_073075947.1

18. Iron (II) transport via ABC system
   ATP [cytosol] + H2O [cytosol] + Fe2+ [extracellular space] → ADP [cytosol] + Fe2+ [cytosol] + H+ [cytosol] + Phosphate [cytosol]
   Genes: WP_073076312.1 or WP_073077210.1 or (WP_073076312.1 and WP_073077963.1)

19. Iron (III) transport via ABC system, EC 3.6.3.30
   ATP [cytosol] + H2O [cytosol] + Fe3+ [extracellular space] → ADP [cytosol] + Fe3+ [cytosol] + H+ [cytosol] + Phosphate [cytosol]
   Genes: (WP_073076401.1 and WP_073077718.1 and WP_073077720.1) or (WP_073076401.1 and WP_073077718.1 and WP_073081180.1) or (WP_073076401.1 and WP_073077718.1 and WP_073081190.1) or (WP_073076401.1 and WP_073077718.1 and WP_084726260.1) or (WP_073076401.1 and WP_073077720.1 and WP_073080970.1) or (WP_073076401.1 and WP_073080970.1 and WP_073081180.1) or (WP_073076401.1 and WP_073080970.1 and WP_073081190.1) or (WP_073076401.1 and WP_073080970.1 and WP_084726260.1) or (WP_073077718.1 and WP_073077720.1 and WP_084726349.1) or (WP_073077718.1 and WP_073081180.1 and WP_084726349.1) or (WP_073077718.1 and WP_073081190.1 and WP_084726349.1) or (WP_073077718.1 and WP_084726260.1 and WP_084726349.1) or (WP_073077720.1 and WP_073080970.1 and WP_084726349.1) or (WP_073080970.1 and WP_073081180.1 and WP_084726349.1) or (WP_073080970.1 and WP_073081190.1 and WP_084726349.1) or (WP_073080970.1 and WP_084726260.1 and WP_084726349.1)

20. Folate transport via proton simport
   H+ [extracellular space] + Folate [extracellular space] ⇌ H+ [cytosol] + Folate [cytosol]

21. Formate transport in via proton symport
   Formate [extracellular space] + H+ [extracellular space] → Formate [cytosol] + H+ [cytosol]
   Genes: WP_073080506.1

22. Galactitol transport via PEP:Pyr PTS
   Phosphoenolpyruvate [cytosol] + Galactitol [extracellular space] → Galactitol 1-phosphate [cytosol] + Pyruvate [cytosol]

23. D-gluconate transport via proton symport, reversible
   D-Gluconate [extracellular space] + H+ [extracellular space] ⇌ D-Gluconate [cytosol] + H+ [cytosol]

24. L-glutamine transport via ABC system, EC 3.6.3.21
   ATP [cytosol] + H2O [cytosol] + L-Glutamine [extracellular space] → ADP [cytosol] + L-Glutamine [cytosol] + H+ [cytosol] + Phosphate [cytosol]
   Genes: (WP_073077128.1 and WP_073077131.1 and WP_073077133.1) or (WP_073082406.1 and WP_073082410.1 and WP_073082414.1 and WP_073082418.1)

25. L-glutamate transport via ABC system, EC 3.6.3.21
   ATP [cytosol] + H2O [cytosol] + L-Glutamate [extracellular space] → ADP [cytosol] + L-Glutamate [cytosol] + H+ [cytosol] + Phosphate [cytosol]
   Genes: WP_073079128.1 and WP_084726526.1

26. Glycine betaine transport via proton symport, reversible
   Glycine betaine [extracellular space] + H+ [extracellular space] ⇌ Glycine betaine [cytosol] + H+ [cytosol]

27. Glycogen transport in
   Glycogen [extracellular space] → Glycogen [cytosol]

28. Hexadecanoate transport via proton symport
   H+ [periplasm] + Hexadecanoate (n-C16:0) [periplasm] → H+ [cytosol] + Hexadecanoate (n-C16:0) [cytosol]

29. Indoleacetaldehyde transport  extracellular
   Indole 3 acetaldehyde [cytosol] ⇌ Indole 3 acetaldehyde [extracellular space]

30. L-isoleucine transport via ABC system
   ATP [cytosol] + H2O [cytosol] + L-Isoleucine [extracellular space] → ADP [cytosol] + H+ [cytosol] + L-Isoleucine [cytosol] + Phosphate [cytosol]
   Genes: WP_073079682.1 and WP_073079686.1 and WP_073079956.1 and WP_073081304.1 and WP_073081309.1

31. L isoleucine reversible transport via proton symport
   H+ [extracellular space] + L-Isoleucine [extracellular space] ⇌ H+ [cytosol] + L-Isoleucine [cytosol]
   Genes: WP_073076823.1 and WP_073076824.1

32. L-leucine transport via ABC system
   ATP [cytosol] + H2O [cytosol] + L-Leucine [extracellular space] → ADP [cytosol] + H+ [cytosol] + L-Leucine [cytosol] + Phosphate [cytosol]
   Genes: WP_073079682.1 and WP_073079686.1 and WP_073079956.1 and WP_073081304.1 and WP_073081309.1

33. L leucine reversible transport via proton symport
   H+ [extracellular space] + L-Leucine [extracellular space] ⇌ H+ [cytosol] + L-Leucine [cytosol]
   Genes: WP_073076823.1 and WP_073076824.1

34. L LACt3
   L-Lactate [cytosol] + H+ [extracellular space] → H+ [cytosol] + L-Lactate [extracellular space]

35. Maltose transport via ABC system, EC 3.6.3.19
   ATP [cytosol] + H2O [cytosol] + Maltose [extracellular space] → ADP [cytosol] + H+ [cytosol] + Maltose [cytosol] + Phosphate [cytosol]

36. MAN1P transport inout via proton symport
   H+ [extracellular space] + D-Mannose 1-phosphate [extracellular space] ⇌ H+ [cytosol] + D-Mannose 1-phosphate [cytosol]

37. Magnesium transport via ABC system, EC 3.6.3.2
   ATP [cytosol] + H2O [cytosol] + Magnesium [extracellular space] → ADP [cytosol] + H+ [cytosol] + Magnesium [cytosol] + Phosphate [cytosol]
   Genes: WP_073075772.1

38. Magnesium transport in/out via permease (no H+)
   Magnesium [extracellular space] → Magnesium [cytosol]
   Genes: WP_073079161.1 or WP_073079730.1

39. Manganese transport in via proton symport
   H+ [extracellular space] + Mn2+ [extracellular space] → H+ [cytosol] + Mn2+ [cytosol]
   Genes: WP_073079163.1 or WP_073082944.1

40. Molybdate transport via ABC system, EC 3.6.3.29
   ATP [cytosol] + H2O [cytosol] + Molybdate [extracellular space] → ADP [cytosol] + H+ [cytosol] + Molybdate [cytosol] + Phosphate [cytosol]
   Genes: (WP_073075835.1 and WP_073076158.1) or (WP_073077775.1 and WP_084726207.1 and WP_084726208.1) or (WP_073075835.1 and WP_073077775.1 and WP_084726207.1 and WP_084726208.1)

41. Nickel transport via ABC system, EC 3.6.3.24
   ATP [cytosol] + H2O [cytosol] + Nickel [extracellular space] → ADP [cytosol] + H+ [cytosol] + Nickel [cytosol] + Phosphate [cytosol]
   Genes: WP_073076885.1 and WP_073076888.1 and WP_073076890.1 and WP_073076895.1 and WP_084726311.1

42. Nitrite transport in via proton symport, reversible
   H+ [extracellular space] + Nitrite [extracellular space] ⇌ H+ [cytosol] + Nitrite [cytosol]

43. O-antigen unit (O5) translocase
   H+ [periplasm] + Undecaprenyl diphosphate galactose-rhamnose-mannose-abequose-acetyl [cytosol] → H+ [cytosol] + Undecaprenyl diphosphate galactose-rhamnose-mannose-abequose-acetyl [periplasm]

44. O-antigen unit (O5) translocase
   Undecaprenyl diphosphate galactose-rhamnose-mannose-abequose-acetyl [periplasm] → Undecaprenyl diphosphate galactose-rhamnose-mannose-abequose-acetyl [extracellular space]

45. Octadecanoate transport via proton symport
   H+ [periplasm] + Octadecanoate (n-C18:0) [periplasm] → H+ [cytosol] + Octadecanoate (n-C18:0) [cytosol]

46. Octadecenoate transport via proton symport
   H+ [periplasm] + Octadecenoate (n-C18:1) [periplasm] → H+ [cytosol] + Octadecenoate (n-C18:1) [cytosol]

47. Oxalate transport in via proton symport
   H+ [extracellular space] + Oxalate [extracellular space] → H+ [cytosol] + Oxalate [cytosol]

48. PACt2r
   H+ [extracellular space] + Phenylacetic acid [extracellular space] ⇌ H+ [cytosol] + Phenylacetic acid [cytosol]

49. Phosphate transport via ABC system, EC 3.6.3.27
   ATP [cytosol] + H2O [cytosol] + Phosphate [extracellular space] → ADP [cytosol] + H+ [cytosol] + 2 Phosphate [cytosol]
   Genes: WP_073077399.1

50. Putrescine transport via ABC system, EC 3.6.3.31
   ATP [cytosol] + H2O [cytosol] + Putrescine [extracellular space] → ADP [cytosol] + H+ [cytosol] + Phosphate [cytosol] + Putrescine [cytosol]
   Genes: WP_073077802.1 and WP_073077804.1 and WP_073077829.1 and WP_073078125.1

51. Riboflavin transport in via proton symport
   H+ [extracellular space] + Riboflavin [extracellular space] → H+ [cytosol] + Riboflavin [cytosol]
   Genes: WP_073081157.1

52. Ferredoxin:NAD oxidoreductase ( 2 protons traslocation)
   3 H+ [cytosol] + NAD+ [cytosol] + Ferredoxin (reduced form 4:2) [cytosol] → NADH [cytosol] + 2 H+ [extracellular space] + Ferredoxin (oxidized form 4:2) [cytosol]
   Genes: WP_073076069.1 and WP_073076070.1 and WP_073076071.1 and WP_073076072.1 and WP_073076073.1 and WP_073076266.1

53. Spermidine transport via ABC system, EC 3.6.3.31
   ATP [cytosol] + H2O [cytosol] + Spermidine [extracellular space] → ADP [cytosol] + H+ [cytosol] + Phosphate [cytosol] + Spermidine [cytosol]
   Genes: (WP_073077314.1 and WP_073077315.1 and WP_073077316.1 and WP_073077317.1) or (WP_073077802.1 and WP_073077804.1 and WP_073077829.1 and WP_073078125.1)

54. Spermidine transport in via proton symport
   H+ [periplasm] + Spermidine [periplasm] → H+ [cytosol] + Spermidine [cytosol]

55. Sulfur diffusion
   Sulfur [extracellular space] ⇌ Sulfur [cytosol]
   Genes: none (spontaneous)

56. Sulfate transport via ABC system, EC 3.6.3.25
   ATP [cytosol] + H2O [cytosol] + Sulfate [extracellular space] → ADP [cytosol] + H+ [cytosol] + Phosphate [cytosol] + Sulfate [cytosol]
   Genes: WP_073081495.1

57. Taurine transport via ABC system, EC 3.6.3.36
   ATP [cytosol] + H2O [cytosol] + Taurine [extracellular space] → ADP [cytosol] + H+ [cytosol] + Phosphate [cytosol] + Taurine [cytosol]
   Genes: WP_073076198.1 and WP_073076199.1 and WP_084726223.1

58. Tetradecanoate transport via proton symport
   H+ [periplasm] + Tetradecanoate (n-C14:0) [periplasm] → H+ [cytosol] + Tetradecanoate (n-C14:0) [cytosol]

59. Uracil transport in via proton symport
   H+ [extracellular space] + Uracil [extracellular space] → H+ [cytosol] + Uracil [cytosol]
   Genes: WP_073076505.1

60. L-valine transport via ABC system
   ATP [cytosol] + H2O [cytosol] + L-Valine [extracellular space] → ADP [cytosol] + H+ [cytosol] + Phosphate [cytosol] + L-Valine [cytosol]
   Genes: WP_073079682.1 and WP_073079686.1 and WP_073079956.1 and WP_073081304.1 and WP_073081309.1

61. L valine reversible transport via proton symport
   H+ [extracellular space] + L-Valine [extracellular space] ⇌ H+ [cytosol] + L-Valine [cytosol]
   Genes: WP_073076823.1 and WP_073076824.1

62. D-xylose transport via ABC system
   ATP [cytosol] + H2O [cytosol] + D-Xylose [extracellular space] → ADP [cytosol] + H+ [cytosol] + Phosphate [cytosol] + D-Xylose [cytosol]
   Genes: WP_073082670.1 and WP_073082674.1 and WP_073082679.1

63. Zinc transport via ABC system, EC 3.6.3.5
   ATP [cytosol] + H2O [cytosol] + Zinc [extracellular space] → ADP [cytosol] + H+ [cytosol] + Phosphate [cytosol] + Zinc [cytosol]
   Genes: WP_073077905.1 and WP_073077907.1 and WP_073082859.1

64. Copper transport via ABC system, EC 3.6.3.4
   ATP [cytosol] + H2O [cytosol] + Cu2+ [extracellular space] → ADP [cytosol] + Cu2+ [cytosol] + H+ [cytosol] + Phosphate [cytosol]
   Genes: WP_073076381.1

65. Copper export via ATPase, EC 3.6.3.4
   ATP [cytosol] + Cu2+ [cytosol] + H2O [cytosol] → ADP [cytosol] + H+ [cytosol] + Phosphate [cytosol] + Cu2+ [extracellular space]
   Genes: WP_073076381.1 or WP_073080885.1 or WP_084726149.1

Genes: WP_073079682.1, WP_073079686.1, WP_073079956.1, WP_073081304.1, WP_073081309.1, WP_073076718.1, WP_073080391.1, WP_073076544.1, WP_073076381.1, WP_073077967.1, WP_073082385.1, WP_073077917.1, WP_073077919.1, WP_084726362.1, WP_073082574.1, WP_073082577.1, WP_073082580.1, WP_073075933.1, WP_073080885.1, WP_084726149.1, WP_073075947.1, WP_073075919.1, WP_073075920.1, WP_073075921.1, WP_073075923.1, WP_073076312.1, WP_073077210.1, WP_073077963.1, WP_073076401.1, WP_073077718.1, WP_073077720.1, WP_073081180.1, WP_073081190.1, WP_084726260.1, WP_073080970.1, WP_084726349.1, WP_073080506.1, WP_073077128.1, WP_073077131.1, WP_073077133.1, WP_073082406.1, WP_073082410.1, WP_073082414.1, WP_073082418.1, WP_073079128.1, WP_084726526.1, WP_073076823.1, WP_073076824.1, WP_073075772.1, WP_073079161.1, WP_073079730.1, WP_073079163.1, WP_073082944.1, WP_073075835.1, WP_073076158.1, WP_073077775.1, WP_084726207.1, WP_084726208.1, WP_073076885.1, WP_073076888.1, WP_073076890.1, WP_073076895.1, WP_084726311.1, WP_073077399.1, WP_073077802.1, WP_073077804.1, WP_073077829.1, WP_073078125.1, WP_073081157.1, WP_073076069.1, WP_073076070.1, WP_073076071.1, WP_073076072.1, WP_073076073.1, WP_073076266.1, WP_073077314.1, WP_073077315.1, WP_073077316.1, WP_073077317.1, WP_073081495.1, WP_073076198.1, WP_073076199.1, WP_084726223.1, WP_073076505.1, WP_073082670.1, WP_073082674.1, WP_073082679.1, WP_073077905.1, WP_073077907.1, WP_073082859.1